One subsystem of EMBL GEMs Intestinibacter bartlettii DSM 16795, a genome-scale metabolic model of Intestinibacter bartlettii DSM 16795: 20 reactions and 25 genes.
The model file names no subsystems; reactions are grouped by the subsystem or pathway that their identifiers have in BiGG, VMH, KEGG or MetaCyc, so a group may be only a fragment of its pathway.

reaction | equation | compartment | EC | gene rule | PMID
Enolase | D-Glycerate 2-phosphate <=> H2O + Phosphoenolpyruvate | cytosol | 4.2.1.11 | eno [WP_007285549_1] | -
Pyruvate kinase | ADP + H+ + Phosphoenolpyruvate => ATP + Pyruvate | cytosol | 2.7.1.40 | pyk [WP_007285450_1] | -
L-lactate dehydrogenase | L-Lactate + NAD+ <=> H+ + NADH + Pyruvate | cytosol | 1.1.1.27 | NQ514_RS07570 [WP_007287087_1] | -
Phosphoenolpyruvate synthase | ATP + H2O + Pyruvate => AMP + 2 H+ + Phosphoenolpyruvate + Phosphate | cytosol | 2.7.9.2 | NQ514_RS04825 [WP_007286041_1] | -
Glucose 6 phosphate isomerase | Beta D glucose 6 phosphate <=> D-Fructose 6-phosphate | cytosol | 5.3.1.9 | - | -
Phosphofructokinase | ATP + D-Fructose 6-phosphate => ADP + D-Fructose 1,6-bisphosphate + H+ | cytosol | 2.7.1.11 | pfkA [WP_007285449_1] | -
Fructose-bisphosphate aldolase | D-Fructose 1,6-bisphosphate <=> Dihydroxyacetone phosphate + Glyceraldehyde 3-phosphate | cytosol | 4.1.2.13 | NQ514_RS04125 [WP_007285636_1] or fba [WP_007286459_1] or NQ514_RS10110 [WP_007287749_1] | -
Triose-phosphate isomerase | Dihydroxyacetone phosphate <=> Glyceraldehyde 3-phosphate | cytosol | 5.3.1.1 | tpiA [WP_007285547_1] or NQ514_RS10105 [WP_007287748_1] | -
Glyceraldehyde-3-phosphate dehydrogenase | Glyceraldehyde 3-phosphate + NAD+ + Phosphate <=> 3-Phospho-D-glyceroyl phosphate + H+ + NADH | cytosol | 1.2.1.59 | gap [WP_007285545_1] or gap [WP_007286779_1] | -
Phosphoglycerate kinase | 3-Phospho-D-glycerate + ATP <=> 3-Phospho-D-glyceroyl phosphate + ADP | cytosol | 2.7.2.3 | NQ514_RS03685 [WP_007285546_1] | -
Fructose-bisphosphatase | D-Fructose 1,6-bisphosphate + H2O => D-Fructose 6-phosphate + Phosphate | cytosol | 3.1.3.11 | glpX [WP_007287624_1] | -
Glucose-6-phosphate isomerase | D-Glucose 6-phosphate <=> D-Fructose 6-phosphate | cytosol | 5.3.1.9 | NQ514_RS03375 [WP_007285483_1] | -
Phosphoglycerate mutase | D-Glycerate 2-phosphate <=> 3-Phospho-D-glycerate | cytosol | 5.4.2.12 | gpmI [WP_007285548_1] or NQ514_RS04145 [WP_007285640_1] or NQ514_RS08020 [WP_007286993_1] | -
Glucose-6-phosphate phosphatase | D-Glucose 6-phosphate + H2O => D-Glucose + Phosphate | cytosol | 3.1.3.9 | WP_007286431.1 | -
Hexokinase (D-glucose:ATP) | ATP + D-Glucose => ADP + D-Glucose 6-phosphate + H+ | cytosol | 2.7.1.2 | NQ514_RS02655 [WP_007285761_1] or NQ514_RS02595 [WP_039905363_1] | -
1,4-alpha-glucan branching enzyme (glycogen -> bglycogen) | Glycogen => Branching glycogen | cytosol | 2.4.1.18 | WP_078687990.1 | -
Glycogen phosphorylase | Branching glycogen + Phosphate => D-Glucose 1-phosphate | cytosol | 2.4.1.1 | - | -
Glucose-1-phosphate adenylyltransferase | ATP + D-Glucose 1-phosphate + H+ => ADPglucose + Diphosphate | cytosol | 2.7.7.27 | NQ514_RS11140 [WP_007287555_1] or glgD [WP_007287556_1] | -
Glycogen synthase (ADPGlc) | ADPglucose => ADP + Glycogen + H+ | cytosol | 2.4.1.21 | glgA [WP_007287557_1] | -
Glycogen phosphorylase | Glycogen + Phosphate => D-Glucose 1-phosphate | cytosol | - | NQ514_RS11125 [WP_007287558_1] or WP_078687990.1 | -

Genes: eno, NQ514_RS04125, fba, NQ514_RS10110, glpX, WP_007286431.1, gap, WP_078687990.1, NQ514_RS11125, glgA, NQ514_RS11140, glgD, NQ514_RS02655, NQ514_RS02595, NQ514_RS07570, pfkA, NQ514_RS03375, NQ514_RS03685, gpmI, NQ514_RS04145, NQ514_RS08020, NQ514_RS04825, pyk, tpiA, NQ514_RS10105

Subsystem: Glycolysis / Gluconeogenesis